One subsystem of Lactobacillus jensenii IM3 (Tjmoutinho/Lactobacillus), a genome-scale metabolic model of Lactobacillus jensenii IM3: 7 reactions and 7 genes.
The model file names no subsystems; reactions are grouped by the subsystem or pathway that their identifiers have in BiGG, VMH, KEGG or MetaCyc, so a group may be only a fragment of its pathway.

1. ATP:N-ribosylnicotinamide 5'-phosphotransferase, EC 2.7.1.22
   ATP + N-Ribosylnicotinamide <-> ADP + H+ + Nicotinamide ribonucleotide  (cytosol)
   Genes: 1434657_._3_._peg_._996

2. ATP:nicotinamide-nucleotide adenylyltransferase, EC 2.7.7.1, 2.7.7.18
   ATP + Nicotinamide ribonucleotide <-> NAD + PPi  (cytosol)
   Genes: 1434657_._3_._peg_._249

3. ATP:NAD+ 2'-phosphotransferase, EC 2.7.1.23
   ATP + NAD <-> NADP + ADP + H+  (cytosol)
   Genes: 1434657_._3_._peg_._1140

4. Nicotinate-nucleotide:pyrophosphate phosphoribosyltransferase (carboxylating), EC 2.4.2.19
   H+ + PRPP + Quinolinate -> CO2 + PPi + Nicotinate ribonucleotide  (cytosol)
   Genes: 1434657_._3_._peg_._505 or 1434657_._3_._peg_._506

5. ATP:nicotinamide-nucleotide adenylyltransferase, EC 2.7.7.1, 2.7.7.18
   ATP + Nicotinate ribonucleotide <-> PPi + Deamido-NAD  (cytosol)
   Genes: 1434657_._3_._peg_._249 or 1434657_._3_._peg_._249

6. deamido-NAD+:ammonia ligase (AMP-forming), EC 6.3.1.5, 6.3.5.1
   ATP + NH3 + Deamido-NAD -> NAD + PPi + AMP + 2 H+  (cytosol)
   Genes: 1434657_._3_._peg_._309

7. Nicotinate D-ribonucleotide:diphosphate phosphoribosyltransferase, EC 2.4.2.11
   PPi + Nicotinate ribonucleotide <-> PRPP + Niacin  (cytosol)
   Genes: 1434657_._3_._peg_._308

Genes: 1434657_._3_._peg_._505, 1434657_._3_._peg_._506, 1434657_._3_._peg_._249, 1434657_._3_._peg_._308, 1434657_._3_._peg_._996, 1434657_._3_._peg_._1140, 1434657_._3_._peg_._309

Subsystem: Nicotinate and nicotinamide metabolism